Organism: Rattus norvegicus
Category: Metabolic

## Summary
A triglyceride (TG, triacylglycerol, TAG, or triacylglyceride) is an ester derived from glycerol and three fatty acids. Triglycerides are the main constituents of body fat in humans and other animals, as well as vegetable fat. They are also present in the blood to enable the bidirectional transference of adipose fat and blood glucose from the liver, and are a major component of human skin oils (Wikipedia). De novo biosynthesis of triglycerides is also known as the phosphatidic acid pathway, and it is mainly associated with the liver and adipose tissue. All membrane-localized enzymes are coloured dark green in the image. First, dihydroxyacetone phosphate (or glycerone phosphate) from glycolysis is used by the cytosolic enzyme glycerol-3-phosphate dehydrogenase [NAD(+)] to synthesize sn-glycerol 3-phosphate. Second, the mitochondrial outer membrane enzyme glycerol-3-phosphate acyltransferase esterifies an acyl-group to the sn-1 position of sn-glycerol 3-phosphate to form 1-acyl-sn-glycerol 3-phosphate (lysophosphatidic acid or LPA). The next three steps are localized to the endoplasmic reticulum membrane. The enzyme 1-acyl-sn-glycerol-3-phosphate acyltransferase converts LPA into phosphatidic acid (1,2-diacyl-sn-glycerol 3-phosphate) by esterifying an acyl-group to the sn-2 position of the glycerol backbone. Next, magnesium-dependent phosphatidate phosphatase catalyzes the conversion of phosphatidic acid into diacylglycerol. Last, the enzyme diacylglycerol O-acyltransferase synthesizes triacylglycerol from diacylglycerol and a fatty acyl-CoA.

## Reactions
1. NADH + Dihydroxyacetone phosphate + Hydrogen Ion => NAD + Glycerol 3-phosphate; enzyme: Glycerol-3-phosphate dehydrogenase [NAD(+)], cytoplasmic (Gpd1l)
2. Pentadecanoyl-CoA + Glycerol 3-phosphate => Coenzyme A + LPA(15:0/0:0); enzyme: Glycerol-3-phosphate acyltransferase 2, mitochondrial (Gpat2)
3. Transport: LPA(15:0/0:0) [Mitochondrial Outer Membrane] => LPA(15:0/0:0) [Endoplasmic Reticulum Membrane]
4. LPA(15:0/0:0) + Meadoyl-CoA => Coenzyme A + PA(15:0/20:3(5Z,8Z,11Z)); enzyme: 1-acylglycerol-3-phosphate O-acyltransferase 1
5. Water + PA(15:0/20:3(5Z,8Z,11Z)) => DG(15:0/20:3(5Z,8Z,11Z)/0:0) + Phosphate; enzyme: Lipin 2
6. Osbondoyl-CoA + DG(15:0/20:3(5Z,8Z,11Z)/0:0) => Coenzyme A + TG(15:0/20:3(5Z,8Z,11Z)/22:5(4Z,7Z,10Z,13Z,16Z)); enzyme: Diacylglycerol O-acyltransferase (Dgat1)

## Linked pathways
Glycolysis via Dihydroxyacetone phosphate

## Proteins
Glycerol-3-phosphate dehydrogenase [NAD(+)] (Gpd1l, D3ZAP9); Glycerol-3-phosphate acyltransferase 2, mitochondrial (Gpat2, D3ZI76); 1-acylglycerol-3-phosphate O-acyltransferase 1; Lipin 2; Diacylglycerol O-acyltransferase 1 (Dgat1, Q9ERM3)

## Metabolites
Coenzyme A; DG(15:0/20:3(5Z,8Z,11Z)/0:0); Dihydroxyacetone phosphate; Glycerol 3-phosphate; Hydrogen Ion; LPA(15:0/0:0); Meadoyl-CoA; NAD; NADH; Osbondoyl-CoA; PA(15:0/20:3(5Z,8Z,11Z)); Pentadecanoyl-CoA; Phosphate; TG(15:0/20:3(5Z,8Z,11Z)/22:5(4Z,7Z,10Z,13Z,16Z)); Water

Pathway: De Novo Triacylglycerol Biosynthesis TG(15:0/20:3(5Z,8Z,11Z)/22:5(4Z,7Z,10Z,13Z,16Z)) (SMP0089038, PW090057)